One subsystem of bin.5.orig (franciscozorrilla/metaGEM), a genome-scale metabolic model of an organism or community that the file does not name: 5 reactions and 6 genes.
The model file names no subsystems; reactions are grouped by the subsystem or pathway that their identifiers have in BiGG, VMH, KEGG or MetaCyc, so a group may be only a fragment of its pathway.

1. Glutamine synthetase, EC 6.3.1.2
   ATP + L-Glutamate + Ammonium → ADP + L-Glutamine + H+ + Phosphate  (cytosol)
   Genes: NODE_6490_length_1108_cov_1_917379

2. Glutamate synthase  NADH2, EC 1.4.1.14
   2-Oxoglutarate + L-Glutamine + H+ + NADH → 2 L-Glutamate + NAD+  (cytosol)
   Genes: NODE_4914_length_1309_cov_1_955343 and NODE_6682_length_1091_cov_2_501931

3. Glutamate dehydrogenase  NAD, EC 1.4.1.4
   L-Glutamate + H2O + NAD+ → 2-Oxoglutarate + H+ + NADH + Ammonium  (cytosol)
   Genes: NODE_7086_length_1057_cov_2_136727

4. Glutamate dehydrogenase (NADP), EC 1.4.1.4
   L-Glutamate + H2O + NADP+ ⇌ 2-Oxoglutarate + H+ + NADPH + Ammonium  (cytosol)
   Genes: NODE_4953_length_1302_cov_3_083400 or NODE_7086_length_1057_cov_2_136727

5. Glutamate synthase (NADPH), EC 1.4.1.13
   2-Oxoglutarate + L-Glutamine + H+ + NADPH → 2 L-Glutamate + NADP+  (cytosol)
   Genes: NODE_4914_length_1309_cov_1_955343 or (NODE_4186_length_1445_cov_2_811511 and NODE_4914_length_1309_cov_1_955343)

Subsystem: Glutamate metabolism